One subsystem of Lactobacillus rhamnosus PEL6 (Tjmoutinho/Lactobacillus), a genome-scale metabolic model of Lacticaseibacillus rhamnosus: 4 reactions and 2 genes.
The model file names no subsystems; reactions are grouped by the subsystem or pathway that their identifiers have in BiGG, VMH, KEGG or MetaCyc, so a group may be only a fragment of its pathway.

- H2O + H+ + Cyromazine ⇌ NH3 + N-Cyclopropylammeline in the cytosol. rxn04779 (EC 3.5.4.-), encoded by 1457396_._3_._peg_._188.
- H2O + H+ + N-Cyclopropylammeline ⇌ NH3 + N-Cyclopropylammelide in the cytosol. rxn04780 (EC 3.5.4.-), encoded by 1457396_._3_._peg_._188.
- H2O + H+ + N-Cyclopropylammelide ⇌ Cyanuric acid + Cyclopropylamine in the cytosol. rxn04781 (EC 3.5.4.-), encoded by 1457396_._3_._peg_._188.
- H2O + Biuret ⇌ NH3 + Allophanate in the cytosol. biuret amidohydrolase (EC 3.5.1.84), encoded by 1457396_._3_._peg_._14.

Genes: 1457396_._3_._peg_._188, 1457396_._3_._peg_._14

Subsystem: Atrazine degradation